One subsystem of L_lactis_NZ9000 (DriesClose/Validation-PaRMMoSaHN), a genome-scale metabolic model of an organism or community that the file does not name: 42 reactions and 8 genes.

reaction | equation | compartment | EC | gene rule | PMID
(3R)-3-Hydroxybutanoyl-[acyl-carrier-protein] hydro-lyase | (R)-3-Hydroxybutanoyl-[acyl-carrier protein] → H2O + But-2-enoyl-[acyl-carrier protein] | cytosol | 4.2.1.59, 4.2.1.58, 4.2.1.60, 4.2.1.61 | KDHFCO_02870 or KDHFCO_09235 | -
3-hydroxyacyl-[acyl-carrier-protein] dehydratase (n-C4:0) | (R)-3-Hydroxyacyl-[acyl-carrier protein] ⇌ H2O + But-2-enoyl-[acyl-carrier protein] | cytosol | 4.2.1.59, 4.2.1.58, 4.2.1.60, 4.2.1.61 | KDHFCO_02870 or KDHFCO_09235 | -
(3R)-3-Hydroxybutanoyl-[acyl-carrier-protein] hydro-lyase | D-3-Hydroxyhexanoyl-[acp] ⇌ H2O + (2E)-Hexenoyl-[acp] | cytosol | 4.2.1.59, 4.2.1.58, 4.2.1.60, 4.2.1.61 | KDHFCO_02870 or KDHFCO_09235 or KDHFCO_09475 | -
Hexanoyl-[acyl-carrier protein]:oxoacyl- and enoyl-reducing and thioester-hydrolysing) | H+ + NADPH + (2E)-Hexenoyl-[acp] → NADP + Hexanoyl-ACP | cytosol | 1.3.1.10, 1.3.1.104, 1.3.1.39 | KDHFCO_02875 or KDHFCO_09475 | -
hexanoyl-[acyl-carrier protein]:malonyl-[acyl-carrier-protein] C-acyltransferase (decarboxylating) | H+ + Hexanoyl-ACP + Malonyl-acyl-carrierprotein- → CO2 + 3-oxooctanoyl-acp + ACP | cytosol | 2.3.1.180 | KDHFCO_09245 or KDHFCO_09265 or KDHFCO_09475 | -
(3R)-3-Hydroxypalmitoyl-[acyl-carrier-protein] hydro-lyase | R-3-hydroxypalmitoyl-acyl-carrierprotein- ⇌ H2O + (2E)-Hexadecenoyl-[acp] | cytosol | 4.2.1.59, 4.2.1.58, 4.2.1.60, 4.2.1.61 | KDHFCO_02870 or KDHFCO_09235 or KDHFCO_09475 | -
trans hexadecenoyl-[acp] reductase (NADPH, B-specific) | H+ + NADPH + (2E)-Hexadecenoyl-[acp] ⇌ NADP + Palmitoyl-ACP | cytosol | 1.3.1.10, 1.3.1.104, 1.3.1.39 | KDHFCO_02875 | -
3-oxoacyl-[acyl-carrier-protein] synthase (n-C18:0) | H+ + Malonyl-acyl-carrierprotein- + Palmitoyl-ACP → CO2 + ACP + 3-Oxooctadecanoyl-[acyl-carrier protein] | cytosol | 2.3.1.179, 2.3.1.41 | KDHFCO_09245 | -
(3R)-3-Hydroxybutanoyl-[acyl-carrier-protein] hydro-lyase | (R)-3-Hydroxydecanoyl-[acyl-carrier protein] ⇌ H2O + (2E)-Decenoyl-[acp] | cytosol | 4.2.1.59, 4.2.1.58, 4.2.1.60, 4.2.1.61 | KDHFCO_02870 or KDHFCO_09235 or KDHFCO_09475 | -
(3R)-3-Hydroxybutanoyl-[acyl-carrier-protein] hydro-lyase | (R)-3-Hydroxyoctanoyl-[acyl-carrier protein] → H2O + (2E)-Octenoyl-[acp] | cytosol | 4.2.1.59, 4.2.1.58, 4.2.1.60, 4.2.1.61 | KDHFCO_02870 or KDHFCO_09235 or KDHFCO_09475 | -
Octanoyl-[acyl-carrier protein]:malonyl-CoA C-acyltransferase(decarboxylating, oxoacyl- and enoyl-reducing and thioester-hydrolysing) | H+ + NADPH + (2E)-Octenoyl-[acp] → NADP + Octanoyl-ACP | cytosol | 1.3.1.10, 1.3.1.104, 1.3.1.39 | KDHFCO_02875 or KDHFCO_09475 | -
Octanoyl-[acyl-carrier protein]:malonyl-[acyl-carrier-protein] C-acyltransferase (decarboxylating) | H+ + Octanoyl-ACP + Malonyl-acyl-carrierprotein- → CO2 + 3-oxodecanoyl-acp + ACP | cytosol | 2.3.1.180 | KDHFCO_09245 or KDHFCO_09265 or KDHFCO_09475 | -
fatty-acyl-ACP hydrolase | H2O + Octanoyl-ACP → H+ + ACP + octanoate | cytosol | 3.1.2.14 | - | -
(3R)-3-Hydroxypalmitoyl-[acyl-carrier-protein] hydro-lyase | HMA ⇌ H2O + (2E)-Tetradecenoyl-[acp] | cytosol | 4.2.1.59, 4.2.1.58, 4.2.1.60, 4.2.1.61 | KDHFCO_02870 or KDHFCO_09235 or KDHFCO_09475 | -
Tetradecanoyl-[acyl-carrier protein]:malonyl-[acyl-carrier-protein] C-acyltransferase (decarboxylating) | H+ + Myristoyl-ACP + Malonyl-acyl-carrierprotein- → CO2 + 3-oxohexadecanoyl-acp + ACP | cytosol | 2.3.1.180 | KDHFCO_09245 or KDHFCO_09265 or KDHFCO_09475 | -
butyryl-[acyl-carrier protein]:malonyl-[acyl-carrier-protein] C-acyltransferase (decarboxylating) | H+ + Butyryl-ACP + Malonyl-acyl-carrierprotein- → CO2 + 3-Oxohexanoyl-[acp] + ACP | cytosol | 2.3.1.180 | KDHFCO_09245 or KDHFCO_09265 or KDHFCO_09475 | -
Decanoyl-[acyl-carrier protein]:malonyl-[acyl-carrier-protein] C-acyltransferase (decarboxylating) | H+ + Decanoyl-ACP + Malonyl-acyl-carrierprotein- → CO2 + 3-oxododecanoyl-acp + ACP | cytosol | 2.3.1.180 | KDHFCO_09245 or KDHFCO_09265 or KDHFCO_09475 | -
Dodecanoyl-[acyl-carrier protein]: malonyl-CoA C-acyltransferase(decarboxylating, oxoacyl- and enoyl-reducing and thioester-hydrolysing) | H+ + NADPH + (2E)-Dodecenoyl-[acp] → NADP + Dodecanoyl-ACP | cytosol | 1.3.1.10, 1.3.1.104, 1.3.1.39 | KDHFCO_02875 or KDHFCO_09475 | -
dodecanoyl-[acyl-carrier-protein]:malonyl-[acyl-carrier-protein] C-acyltransferase (decarboxylating) | H+ + Dodecanoyl-ACP + Malonyl-acyl-carrierprotein- → CO2 + 3-oxotetradecanoyl-acp + ACP | cytosol | 2.3.1.180 | KDHFCO_09245 or KDHFCO_09265 or KDHFCO_09475 | -
Dodecanoyl-[acyl-carrier-protein] hydrolase | H2O + Dodecanoyl-ACP → H+ + ACP + ddca | cytosol | 3.1.2.21 | KDHFCO_08800 or KDHFCO_08985 | -
Acyl-[acyl-carrier protein]:NADP+ oxidoreductase (A-specific) | H+ + NADPH + trans-2,3-Dehydroacyl-[acyl-carrier protein] → NADP + Acyl-[acyl-carrier protein] | cytosol | 1.3.1.10, 1.3.1.104, 1.3.1.39 | KDHFCO_02875 | -
(3R)-3-Hydroxypalmitoyl-[acyl-carrier protein] hydro-lyase | R-3-hydroxypalmitoyl-acyl-carrierprotein- ⇌ H2O + 2-Hexadecenoyl-[acyl-carrier protein] | cytosol | 4.2.1.59, 4.2.1.58, 4.2.1.60, 4.2.1.61 | KDHFCO_02870 or KDHFCO_09235 | -
3-hydroxyacyl-[acyl-carrier-protein] dehydratase (n-C12:1) | (R)-3-hydroxy-cis-dodec-5-enoyl-[acyl-carrier protein] → H2O + trans-3-cis-5-dodecenoyl-[acyl-carrier protein] | cytosol | 4.2.1.59, 4.2.1.58, 4.2.1.60, 4.2.1.61 | KDHFCO_02870 or KDHFCO_09235 | -
3-hydroxyacyl-[acyl-carrier-protein] dehydratase (n-C14:1) | (R)-3-hydroxy-cis-myristol-7-eoyl-[acyl-carrier protein] → H2O + trans-3-cis-7-myristoleoyl-[acyl-carrier protein] | cytosol | 4.2.1.59, 4.2.1.58, 4.2.1.60, 4.2.1.61 | KDHFCO_02870 or KDHFCO_09235 | -
3-hydroxyacyl-[acyl-carrier-protein] dehydratase (n-C16:1) | (R)-3-hydroxy-cis-palm-9-eoyl-[acyl-carrier protein] → H2O + trans-3-cis-9-palmitoleoyl-[acyl-carrier protein] | cytosol | 4.2.1.59, 4.2.1.58, 4.2.1.60, 4.2.1.61 | KDHFCO_02870 or KDHFCO_09235 | -
3-hydroxyacyl-[acyl-carrier-protein] dehydratase (n-C18:0) | R-3-Hydroxyoctadecanoyl-acyl-carrierprotein- → H2O + trans-octadec-2-enoyl-[acyl-carrier protein] | cytosol | 4.2.1.59, 4.2.1.58, 4.2.1.60, 4.2.1.61 | KDHFCO_02870 or KDHFCO_09235 | -
3-hydroxyacyl-[acyl-carrier-protein] dehydratase (n-C18:1) | (R)-3-hydroxy-cis-vacc-11-enoyl-[acyl-carrier protein] → H2O + trans-3-cis-11-vacceoyl-[acyl-carrier protein] | cytosol | 4.2.1.59, 4.2.1.58, 4.2.1.60, 4.2.1.61 | KDHFCO_02870 or KDHFCO_09235 | -
3-oxoacyl-[acyl-carrier-protein] synthase (n-C12:1) | H+ + Malonyl-acyl-carrierprotein- + cis-dec-3-enoyl-[acyl-carrier protein] → CO2 + ACP + 3-oxo-cis-dodec-5-enoyl-[acyl-carrier protein] | cytosol | 2.3.1.179, 2.3.1.41 | KDHFCO_09245 | -
3-oxoacyl-[acyl-carrier-protein] synthase (n-C14:1) | H+ + Malonyl-acyl-carrierprotein- + cis-dodec-5-enoyl-[acyl-carrier protein] → CO2 + ACP + 3-oxo-cis-myristol-7-eoyl-[acyl-carrier protein] | cytosol | 2.3.1.179, 2.3.1.41 | KDHFCO_09245 | -
3-oxoacyl-[acyl-carrier-protein] synthase (n-C16:1) | H+ + Malonyl-acyl-carrierprotein- + Tetradecenoyl-ACP → CO2 + ACP + 3-oxo-cis-palm-9-eoyl-[acyl-carrier protein] | cytosol | 2.3.1.179, 2.3.1.41 | KDHFCO_09245 | -
3-oxoacyl-[acyl-carrier-protein] synthase (n-C18:1) | H+ + Malonyl-acyl-carrierprotein- + Hexadecenoyl-ACP → CO2 + ACP + 3-oxo-cis-vacc-11-enoyl-[acyl-carrier protein] | cytosol | 2.3.1.179, 2.3.1.41 | KDHFCO_09245 | -
fatty-acyl-ACP hydrolase | H2O + Decanoyl-ACP → H+ + ACP + Decanoate | cytosol | 3.1.2.14 | - | -
fatty-acyl-ACP hydrolase | H2O + Myristoyl-ACP → H+ + ACP + Myristic acid | cytosol | 3.1.2.14 | - | -
fatty-acyl-ACP hydrolase | H2O + Octadecanoyl-ACP → H+ + ACP + ocdca | cytosol | 3.1.2.14 | - | -
b-ketoacyl synthetase (Iso-C14:0) | 12 H+ + 8 NADPH + 4 Malonyl-acyl-carrierprotein- + Iso-C6:0 ACP → 4 H2O + 4 CO2 + 8 NADP + 4 ACP + Iso-C14:0 ACP | cytosol | 2.3.1.179, 2.3.1.41 | KDHFCO_09245 | -
b-ketoacyl synthetase (Iso-C15:0) | 12 H+ + 8 NADPH + 4 Malonyl-acyl-carrierprotein- + Iso-C7:0 ACP → 4 H2O + 4 CO2 + 8 NADP + 4 ACP + iso-C15:0 ACP | cytosol | 2.3.1.179, 2.3.1.41 | KDHFCO_09245 | -
b-ketoacyl synthetase (C15:0) | 15 H+ + 10 NADPH + 5 Malonyl-acyl-carrierprotein- + Fatty Acid (n-C5:0 ACP) → 5 H2O + 5 CO2 + 10 NADP + 5 ACP + pentadecanoyl-ACP (n-C15:0ACP) | cytosol | 2.3.1.179, 2.3.1.41 | KDHFCO_09245 | -
b-ketoacyl synthetase (Iso-C16:0) | 15 H+ + 10 NADPH + 5 Malonyl-acyl-carrierprotein- + Iso-C6:0 ACP → 5 H2O + 5 CO2 + 10 NADP + 5 ACP + Iso-C16:0 ACP | cytosol | 2.3.1.179, 2.3.1.41 | KDHFCO_09245 | -
b-ketoacyl synthetase (C17:0) | 18 H+ + 12 NADPH + 6 Malonyl-acyl-carrierprotein- + Fatty Acid (n-C5:0 ACP) → 6 H2O + 6 CO2 + 12 NADP + 6 ACP + heptadecanoyl-ACP (n-C17:0ACP) | cytosol | 2.3.1.179, 2.3.1.41 | KDHFCO_09245 | -
MALONYL-ACPDECARBOX-RXN | H+ + Malonyl-acyl-carrierprotein- → CO2 + Acetyl-ACP | cytosol | 2.3.1.179, 2.3.1.41 | KDHFCO_09245 | -
Acyl-[acyl-carrier-protein]:malonyl-[acyl-carrier-protein] C-acyltransferase (decarboxylating) | H+ + Malonyl-acyl-carrierprotein- + Acetyl-ACP → CO2 + Acetoacetyl-ACP + ACP | cytosol | 2.3.1.180 | KDHFCO_09245 or KDHFCO_09265 or KDHFCO_09475 | -
RXN-9548 | H2O + Stearoyl-[acyl-carrier protein] → H+ + ACP + ocdca | cytosol | 3.1.2.14 | - | -

Genes: KDHFCO_02870, KDHFCO_09235, KDHFCO_09475, KDHFCO_09245, KDHFCO_09265, KDHFCO_02875, KDHFCO_08800, KDHFCO_08985

Subsystem: tetradecanoate biosynthesis (mitochondria)